Glycine and Serine Metabolism in an organism or community that the file does not name
Subsystem of iEco1335_W3110 (laurashub/BMI206IndividualProject), a genome-scale metabolic model of an organism or community that the file does not name. It holds 14 reactions and 15 genes.

reaction | equation | compartment | EC | gene rule | PMID
D-serine dehydrogenase | NADP+ + D-Serine ⇌ 2-Aminomalonate semialdehyde + H+ + NADPH | cytosol | - | ECK1532 | -
L-serine dehydrogenase | NADP+ + L-Serine ⇌ 2-Aminomalonate semialdehyde + H+ + NADPH | cytosol | - | ECK1532 | -
glycerate kinase | ATP + (R)-Glycerate → D-Glycerate 2-phosphate + ADP + H+ | cytosol | 2.7.1.31 | ECK3112 | -
N-methyltryptophan oxidase | H2O + N-Methyltryptophan + O2 → Formaldehyde + Hydrogen peroxide + L-Tryptophan | cytosol | 1.5.3.2 | ECK1044 | -
phosphoglycerate dehydrogenase | 3-Phospho-D-glycerate + NAD+ → 3-Phosphohydroxypyruvate + H+ + NADH | cytosol | 1.1.1.95 | ECK2909 | -
phosphoserine transaminase | 3-Phosphohydroxypyruvate + L-Glutamate → 2-Oxoglutarate + O-Phospho-L-serine | cytosol | 2.6.1.52 | ECK0898 | -
phosphoserine phosphatase (L-serine) | H2O + O-Phospho-L-serine → Phosphate + L-Serine | cytosol | 3.1.3.3 | ECK4380 | -
glycine hydroxymethyltransferase, reversible | L-Serine + 5,6,7,8-Tetrahydrofolate ⇌ Glycine + H2O + 5,10-Methylenetetrahydrofolate | cytosol | 2.1.2.1 | ECK2548 | -
glycine C-acetyltransferase | Acetyl-CoA + Glycine ⇌ L-2-Amino-3-oxobutanoate + CoA | cytosol | 2.3.1.29 | ECK3607 | -
L-serine deaminase | L-Serine → Ammonium + Pyruvate | cytosol | 4.3.1.17 | (ECK3101) or (ECK1812) or (ECK2792) or (ECK3701) | -
phospho-L-serine phosphatase (periplasmic) | H2O + O-Phospho-L-serine → Phosphate + L-Serine | periplasm | - | ECK4047 | -
sarcosine oxidase | H2O + O2 + Sarcosine → Formaldehyde + Glycine + Hydrogen peroxide | cytosol | 1.5.3.1 | ECK1044 | -
D-serine deaminase | D-Serine → Ammonium + Pyruvate | cytosol | - | ECK2362 | -
L-threonine dehydrogenase | NAD+ + L-Threonine → L-2-Amino-3-oxobutanoate + H+ + NADH | cytosol | 1.1.1.103 | ECK3606 | -